One subsystem of Model Exported from COBRA Toolbox (emilpaulitz/PCM), a genome-scale metabolic model of an organism or community that the file does not name: 10 reactions and 24 genes.

reaction | equation | compartment | EC | gene rule | PMID
Acetate:CoA ligase (AMP-forming) | Adenosine 5-triphosphate + CoA + Acetate -> Diphosphate, Pyrophosphate + Adenosine 5-monophosphate + [FA0705] CoA 2:0 [Acetyl coenzyme A] | chloroplast | 6.2.1.1 | LOC109848382 or lcl_NC_033802.1_prot_XP_020246561.1_1744 | -
acetyl-CoA:oxaloacetate C-acetyltransferase (thioester-hydrolysing) | H2O, water + [FA0705] CoA 2:0 [Acetyl coenzyme A] + Oxaloacetate -> CoA + H+, proton + Citrate | chloroplast | 2.3.3.1, 2.3.3.3, 2.3.3.5, 2.3.3.16 | lcl_NC_033795.1_prot_XP_020252553.1_205 or lcl_NC_033795.1_prot_XP_020252554.1_206 or lcl_NC_033801.1_prot_XP_020241905.1_4113 | -
L-glutamate:ferredoxin oxidoreductase (transaminating) | alpha-Ketoglutarate, 2-Oxoglutarate + Glutamine + 2 H+, proton + 2 Reduced ferredoxin -> 2 Glutamate + 2 Oxidized ferredoxin | chloroplast | 1.4.7.1 | LOC109840747 or lcl_NC_033798.1_prot_XP_020265088.1_3387 or lcl_NC_033798.1_prot_XP_020265089.1_3388 or lcl_NC_033798.1_prot_XP_020265090.1_3389 | -
acetyl-CoA:acetyl-CoA C-acetyltransferase | 2 [FA0705] CoA 2:0 [Acetyl coenzyme A] + 4 H+, proton <-> CoA + Acetoacetyl-CoA | chloroplast | 2.3.1.16, 2.3.1.9 | lcl_NC_033794.1_prot_XP_020246295.1_4305 or lcl_NC_033794.1_prot_XP_020246358.1_4306 or lcl_NC_033794.1_prot_XP_020246428.1_4307 or lcl_NC_033799.1_prot_XP_020268763.1_872 | -
citrate hydro-lyase (cis-aconitate-forming) | Citrate <-> H2O, water + cis-Aconitate | chloroplast | 4.2.1.3 | LOC109850513 or lcl_NC_033797.1_prot_XP_020261679.1_2734 or lcl_NC_033800.1_prot_XP_020276119.1_4506 or lcl_NC_033800.1_prot_XP_020276120.1_4508 or lcl_NC_033800.1_prot_XP_020276122.1_4507 | -
isocitrate hydro-lyase (cis-aconitate-forming) | Isocitrate <-> H2O, water + cis-Aconitate | chloroplast | 4.2.1.3 | LOC109850513 or lcl_NC_033797.1_prot_XP_020261679.1_2734 or lcl_NC_033800.1_prot_XP_020276119.1_4506 or lcl_NC_033800.1_prot_XP_020276120.1_4508 or lcl_NC_033800.1_prot_XP_020276122.1_4507 | -
10-formyltetrahydrofolate amidohydrolase | H2O, water + 10-Formyltetrahydrofolate -> Formate + H+, proton + 5,6,7,8-Tetrahydrofolate | chloroplast | 3.5.1.10 | GRMZM2G019437_T03.CDS or GRMZM2G155626_T01.CDS or GRMZM2G019437_T01.CDS or GRMZM2G019437_T02.CDS or GRMZM2G168281_T01.CDS | -
D-glycerate:NAD+ 2-oxidoreductase | NAD+ + Glycerate <-> NADH + Hydroxypyruvate | chloroplast | 1.1.1.26, 1.1.1.29, 1.1.1.81 | - | -
oxalyl-CoA carboxy-lyase (formyl-CoA-forming) | Oxalyl-CoA -> CO2, carbon dioxide + Formyl-CoA | chloroplast | 4.1.1.8 | - | -
methylmalonyl-CoA epimerase | (R)-Methylmalonyl-CoA -> (S)-Methylmalonyl-CoA | chloroplast | 5.1.99.1 | Potri.018G056200 | -

Genes: LOC109840747, lcl_NC_033798.1_prot_XP_020265088.1_3387, lcl_NC_033798.1_prot_XP_020265089.1_3388, lcl_NC_033798.1_prot_XP_020265090.1_3389, LOC109848382, lcl_NC_033802.1_prot_XP_020246561.1_1744, lcl_NC_033795.1_prot_XP_020252553.1_205, lcl_NC_033795.1_prot_XP_020252554.1_206, lcl_NC_033801.1_prot_XP_020241905.1_4113, LOC109850513, lcl_NC_033797.1_prot_XP_020261679.1_2734, lcl_NC_033800.1_prot_XP_020276119.1_4506, lcl_NC_033800.1_prot_XP_020276120.1_4508, lcl_NC_033800.1_prot_XP_020276122.1_4507, lcl_NC_033794.1_prot_XP_020246295.1_4305, lcl_NC_033794.1_prot_XP_020246358.1_4306, lcl_NC_033794.1_prot_XP_020246428.1_4307, lcl_NC_033799.1_prot_XP_020268763.1_872, GRMZM2G019437_T03.CDS, GRMZM2G155626_T01.CDS, GRMZM2G019437_T01.CDS, GRMZM2G019437_T02.CDS, GRMZM2G168281_T01.CDS, Potri.018G056200

Subsystem: Glyoxylate and dicarboxylate metabolism